Transport, Inner Membrane in an organism or community that the file does not name
Subsystem of ModelinRefCondition_atocophe_c (bgoli/cbmpy-dev), a genome-scale metabolic model of an organism or community that the file does not name. It holds 23 reactions.
The model file names no subsystems; reactions are grouped by the subsystem or pathway that their identifiers have in BiGG, VMH, KEGG or MetaCyc, so a group may be only a fragment of its pathway.

reaction | equation | compartment | EC | gene rule | PMID
GLUt4pp: Na+/glutamate symport (periplasm) | L-Glutamate [periplasm] + Sodium [periplasm] -> L-Glutamate [cytosol] + Sodium [cytosol] | several | - | - | -
H2tpp: hydrogen transport | H2 [periplasm] <-> H2 [cytosol] | several | - | - | -
MNt2pp: manganese (Mn+2) transport in via proton symport (periplasm) | H+ [periplasm] + Mn2+ [periplasm] -> H+ [cytosol] + Mn2+ [cytosol] | several | - | - | -
BCT1_syn: Bicarbonate transport via ABC system (periplasm) | ATP [cytosol] + H2O [cytosol] + Bicarbonate [periplasm] -> ADP [cytosol] + H+ [cytosol] + Bicarbonate [cytosol] + Phosphate [cytosol] | several | - | - | -
H2CO3_NAt_syn: Bicarbonate transport (Na/HCO3 cotransport periplasme) | Sodium [periplasm] + Bicarbonate [periplasm] -> Bicarbonate [cytosol] + Sodium [cytosol] | several | - | - | -
HISabcpp: L-histidine transport via ABC system (periplasm) | ATP [cytosol] + H2O [cytosol] + L-Histidine [periplasm] -> ADP [cytosol] + H+ [cytosol] + Phosphate [cytosol] + L-Histidine [cytosol] | several | 3.6.3.21 | - | -
PTRCt2pp: putrescine transport in via proton symport | H+ [periplasm] + Putrescine [periplasm] -> H+ [cytosol] + Putrescine [cytosol] | several | - | - | -
PROabcpp: L-proline transport via ABC system (periplasm) | ATP [cytosol] + H2O [cytosol] + L-Proline [periplasm] -> ADP [cytosol] + H+ [cytosol] + Phosphate [cytosol] + L-Proline [cytosol] | several | - | - | -
ACt2rpp: acetate reversible transport via proton symport (periplasm) | H+ [periplasm] + Acetate [periplasm] <-> H+ [cytosol] + Acetate [cytosol] | several | - | - | -
ALAabcpp: L-alanine transport via ABC system (periplasm) | ATP [cytosol] + H2O [cytosol] + L-Alanine [periplasm] -> ADP [cytosol] + H+ [cytosol] + Phosphate [cytosol] + L-Alanine [cytosol] | several | - | - | -
GLCt2pp: D-glucose transport in via proton symport (periplasm) | H+ [periplasm] + D-Glucose [periplasm] <-> D-Glucose [cytosol] + H+ [cytosol] | several | - | - | -
PTRCabcpp: putrescine transport via ABC system (periplasm) | ATP [cytosol] + H2O [cytosol] + Putrescine [periplasm] -> ADP [cytosol] + H+ [cytosol] + Phosphate [cytosol] + Putrescine [cytosol] | several | 3.6.3.31 | - | -
LEUabcpp: L-leucine transport via ABC system (periplasm) | ATP [cytosol] + H2O [cytosol] + L-Leucine [periplasm] -> ADP [cytosol] + H+ [cytosol] + Phosphate [cytosol] + L-Leucine [cytosol] | several | - | - | -
CO2tpp: CO2 transport via diffusion ( cytosol to periplasm ) | CO2 [cytosol] -> CO2 [periplasm] | several | - | - | -
ARGabcpp: L-arginine transport via ABC system (periplasm) | ATP [cytosol] + H2O [cytosol] + L-Arginine [periplasm] -> ADP [cytosol] + H+ [cytosol] + Phosphate [cytosol] + L-Arginine [cytosol] | several | 3.6.3.21 | - | -
Cotpp: co transport via diffusion (periplasm to cytosol) | Carbon monoxide [periplasm] <-> Carbon monoxide [cytosol] | several | - | - | -
LYSabcpp: L-lysine transport via ABC system (periplasm) | ATP [cytosol] + H2O [cytosol] + L-Lysine [periplasm] -> ADP [cytosol] + H+ [cytosol] + Phosphate [cytosol] + L-Lysine [cytosol] | several | 3.6.3.21 | - | -
CA2abcpp: calcium transport via ABC system (periplasm) | ATP [cytosol] + H2O [cytosol] + Calcium [periplasm] -> ADP [cytosol] + H+ [cytosol] + Phosphate [cytosol] + Calcium [cytosol] | several | 3.6.3, 3.6.3.8 | - | -
NO3abcpp: Nitrate transport via ABC system (periplasm) | ATP [cytosol] + H2O [cytosol] + Nitrate [periplasm] -> ADP [cytosol] + H+ [cytosol] + Phosphate [cytosol] + Nitrate [cytosol] | several | 3.6.3.26 | - | -
SPMDabcpp: spermidine transport via ABC system (periplasm) | ATP [cytosol] + H2O [cytosol] + Spermidine [periplasm] -> ADP [cytosol] + H+ [cytosol] + Phosphate [cytosol] + Spermidine [cytosol] | several | 3.6.3.31 | - | -
H2Otpp: H2O transport via diffusion (periplasm) | H2O [periplasm] <-> H2O [cytosol] | several | - | - | -
GLNabcpp: L-glutamine transport via ABC system (periplasm) | ATP [cytosol] + H2O [cytosol] + L-Glutamine [periplasm] -> ADP [cytosol] + H+ [cytosol] + Phosphate [cytosol] + L-Glutamine [cytosol] | several | 3.6.3.21 | - | -
CYNTt2pp: Cyanate transport via proton symport (periplasm) | H+ [periplasm] + Cyanate [periplasm] -> H+ [cytosol] + Cyanate [cytosol] | several | - | - | -